Pathway: Pentose phosphate pathway - Wolbachia endosymbiont of Drosophila yakuba
KEGG pathway wey00030
Organism: Wolbachia endosymbiont of Drosophila yakuba (Prokaryotes > Bacteria > Alphaproteobacteria > Wolbachia)
The steps and any description are KEGG's general ones. This genome's genes are matched to them by orthology.
Class: Metabolism > Carbohydrate metabolism

The pentose phosphate pathway is a process of glucose turnover that produces NADPH as reducing equivalents and pentoses as essential parts of nucleotides. There are two different phases in the pathway. One is irreversible oxidative phase in which glucose-6P is converted to ribulose-5P by oxidative decarboxylation, and NADPH is generated. The other is reversible non-oxidative phase in which phosphorylated sugars are interconverted to generate xylulose-5P, ribulose-5P, and ribose-5P. Phosphoribosyl pyrophosphate (PRPP) formed from ribose-5P is an activated compound used in the biosynthesis of histidine and purine/pyrimidine nucleotides. This pathway map also shows the Entner-Doudoroff pathway where 6-P-gluconate is dehydrated and then cleaved into pyruvate and glyceraldehyde-3P.

Pentose phosphate pathway, non-oxidative phase, fructose-6P => ribose-5P (module M00007, partly present)
1. D-Fructose 6-phosphate + D-Glyceraldehyde 3-phosphate <=> D-Erythrose 4-phosphate + D-Xylulose 5-phosphate (R01067, EC 2.2.1.1). Catalysed by transketolase: tkt (wYak_01530).
2. D-Erythrose 4-phosphate + D-Fructose 6-phosphate <=> Sedoheptulose 7-phosphate + D-Glyceraldehyde 3-phosphate. Sedoheptulose 7-phosphate + D-Glyceraldehyde 3-phosphate <=> D-Erythrose 4-phosphate + D-Fructose 6-phosphate (R08575, EC 2.2.1.2). Catalysed by transaldolase: wYak_10140.
3. Sedoheptulose 7-phosphate + D-Glyceraldehyde 3-phosphate <=> D-Ribose 5-phosphate + D-Xylulose 5-phosphate (R01641, EC 2.2.1.1). Catalysed by transketolase: tkt.
4. D-Xylulose 5-phosphate <=> D-Ribulose 5-phosphate. D-Ribulose 5-phosphate <=> D-Xylulose 5-phosphate (R01529, EC 5.1.3.1). Catalysed by ribulose-phosphate 3-epimerase: rpe (wYak_04560).
5. D-Ribulose 5-phosphate <=> D-Ribose 5-phosphate. Reaction R01056. No gene is listed for this step.

Further reactions
  D-Fructose 1,6-bisphosphate <=> D-Glyceraldehyde 3-phosphate. D-Fructose 1,6-bisphosphate <=> Glycerone phosphate + D-Glyceraldehyde 3-phosphate (R01068, EC 4.1.2.13). Catalysed by fructose-bisphosphate aldolase, class I: fba (wYak_11470).
  D-Ribose 5-phosphate <=> 5-Phospho-alpha-D-ribose 1-diphosphate. ATP + D-Ribose 5-phosphate <=> AMP + 5-Phospho-alpha-D-ribose 1-diphosphate (R01049, EC 2.7.6.1). Catalysed by ribose-phosphate pyrophosphokinase: prsA (wYak_00550).
  D-Fructose 1,6-bisphosphate => D-Fructose 6-phosphate. D-Fructose 1,6-bisphosphate + H2O <=> D-Fructose 6-phosphate + Orthophosphate (R00762, EC 3.1.3.11). Catalysed by fructose-1,6-bisphosphatase II: glpX (wYak_04350).

Modules complete in this genome
  PRPP biosynthesis, ribose-5P => PRPP (M00005)
